Thiamine metabolism in Prevotella sp. UBA7263 & UBA7283 & RUG423 & RUG136 & RUG144 (metagenomic species pangenome msp_1981)
Subsystem of Gut microbiome atlas model msp_1981, a genome-scale metabolic model of Prevotella sp. UBA7263 & UBA7283 & RUG423 & RUG136 & RUG144 (metagenomic species pangenome msp_1981). It holds 7 reactions.
The model file names no subsystems; reactions are grouped by the subsystem or pathway that their identifiers have in BiGG, VMH, KEGG or MetaCyc, so a group may be only a fragment of its pathway.

reaction | equation | compartment | EC | gene rule | PMID
ATP:4-amino-5-hydroxymethyl-2-methylpyrimidine 5-phosphotransferase | ATP + Toxopyrimidine -> ADP + 4-Amino-5-phosphomethyl-2-methylpyrimidine | cytosol | 2.7.1.49 | - | -
ATP:4-amino-2-methyl-5-phosphomethylpyrimidine phosphotransferase | ATP + 4-Amino-5-phosphomethyl-2-methylpyrimidine <-> ADP + 4-Amino-2-methyl-5-diphosphomethylpyrimidine | cytosol | 2.7.4.7 | - | -
2-Methyl-4-amino-5-hydroxymethylpyrimidine-diphosphate:4-methyl-5- | H+ + 4-Methyl-5--2-phosphoethyl-thiazole + 4-Amino-2-methyl-5-diphosphomethylpyrimidine <-> PPi + Thiamine phosphate | cytosol | 2.5.1.3 | - | -
ATP:thiamin-phosphate phosphotransferase | ATP + Thiamine phosphate <-> ADP + TPP | cytosol | 2.7.4.16 | - | -
Thiamin diphosphate phosphohydrolase | H2O + TPP -> Phosphate + H+ + Thiamine phosphate | cytosol | 3.6.1.15 | - | -
thiamin phosphatase, extracellular | H2O + Thiamine phosphate -> Phosphate + H+ + Thiamin | cytosol | 3.1.3.-, 3.1.3.2 | - | -
1-Deoxy-D-xylulose-5-phosphate pyruvate-lyase (carboxylating) | Pyruvate + H+ + Glyceraldehyde3-phosphate -> CO2 + 1-deoxy-D-xylulose5-phosphate | cytosol | 2.2.1.7 | - | -